S1SBMLmodel (MolecularBioinformatics/NAD-GSMM): genome-scale metabolic model of Homo sapiens
File mito_objfrac_0.19.xml in the GitHub repository MolecularBioinformatics/NAD-GSMM.

The model has 445 reactions, 369 metabolites and 367 genes. Metabolites by compartment: unknownCompartment1 195, unknownCompartment2 174.

Subsystems (reactions, genes):
- FA synthesis - cytosolic: 32, 3
- Mitochondrial transporters - characterised: 30, 16
- Mitochondrial transporters - uncharacterised: 24, 0
- Boundary Conditions - Misc: 19, 0
- Boundary Conditions - Biomarkers: 17, 0
- FA metabolism: 13, 7
- Mitochondrial transport - diffusion / artificial: 11, 0
- Boundary conditions - nonessential amino acids: 11, 0
- TCA cycle: 10, 17
- Boundary conditions - core: 10, 0
- Glycolysis/gluconeogenesis: 9, 13
- Cardiolipin synthesis: 9, 7
- Boundary conditions - essential amino acids: 9, 0
- Tryptophan Metabolism: 8, 6
- Haem Synthesis: 8, 6
- Fatty acid elongation in mitochondria: 7, 2
- Cysteine degradation II: 7, 4
- Lysine degradation (L-pipecolate pathway): 7, 3
- Folate cytosolic: 7, 5
- Folate mitochondrial: 7, 5
- Pentose phosphate pathway: 6, 5
- TCA cycle periphery: 6, 7
- Carnitine shuttle: 6, 12
- Arginine degradation: 6, 8
- Tyrosine degradation: 6, 6
- Alcohol metabolism: 6, 9
- Cytosolic misc: 5, 14
- Malate aspartate shuttle: 5, 6
- Leucine degradation: 5, 9
- Valine degradation: 5, 9
- Lysine degradation (saccharopine pathway): 5, 3
- Serine and glycine biosynthesis: 5, 5
- ROS defense: 5, 5
- Boundary conditions - alternative fuels: 5, 0
- Isoleucine degradation: 4, 7
- Methionine degradation: 4, 6
- Proline synthesis: 4, 2
- Ornithine degradation (cytosolic): 4, 4
- Glycine degradation: 4, 4
- Histidine degradation: 4, 4
- Urea Cycle: 4, 4
- Glycolysis: 3, 6
- Gluconeogenesis: 3, 4
- Propanoate metabolism: 3, 3
- Glycine cleavage system (GCS): 3, 3
- Purine Nucleotide Cycle: 3, 4
- Haem Degradation: 3, 4
- Mitochondrial transport - lipids: 3, 13
- Boundary Conditions - Lipids: 3, 0
- Reductive carboxylation: 2, 2
- Glycerol phosphate shuttle: 2, 3
- Propanoate synthesis: 2, 2
- Threonine degradation: 2, 2
- Threonine and Methionine degradation: 2, 5
- Methionine and Serine degradation: 2, 2
- Cysteine degradation I: 2, 2
- Tryptophan / Lysine Metabolism: 2, 4
- GABA shunt: 2, 2
- Glutamate degradation/synthesis: 2, 2
- Glutamate degradation/synthesis - cytosolic: 2, 1
- Citrulline biosynthesis: 2, 2
- NOS Signalling: 2, 1
- Glutathione degradation: 2, 3
- Glutathione synthesis: 2, 2
- Phenylalanine degradation: 2, 2
- Creatine ATP buffer: 2, 3
- Objective Function - ATP: 1, 0
- Objective Function - Heme: 1, 0
- Objective Function - Lipid synthesis: 1, 0
- Objective Function - Protein Synthesis: 1, 0
- Electron transport chain CI: 1, 45
- Electron transport chain CII: 1, 3
- Electron transport chain CIII: 1, 11
- Electron transport chain CIV: 1, 19
- Electron transport chain CV: 1, 18
- Reductive carboxylation / Acetyl-CoA production for biosynthesis: 1, 1
- FA and ketone body metabolism / Ketogenesis: 1, 1
- Butanoate metabolism: 1, 2
- Ketone bodies - degradation: 1, 1
- Ketogenesis: 1, 1
- Cysteine degradation III: 1, 1
- Proline degradation: 1, 1
- Proline degradation/synthesis: 1, 1
- Proline / ornithine degradation: 1, 1
- Ornithine degradation: 1, 1
- GABA shunt - transport: 1, 0
- Glutamine synthesis: 1, 1
- Glutamine degradation: 1, 2
- Glutamine degradation - cytosolic: 1, 2
- Serine degradation: 1, 3
- Asparagine synthesis: 1, 1
- Asparagine degradation: 1, 1
- Beta-alanine synthesis: 1, 1
- Acetate production: 1, 1